Plant polysaccharide degradation in Clostridium botulinum CDC66177
Subsystem of AGORA2 Clostridium botulinum CDC66177, a genome-scale metabolic model of Clostridium botulinum CDC66177, version 2.01. It holds 3 reactions and 6 genes.

reaction | equation | compartment | EC | gene rule | PMID
UDP-apiose:apigenin 7-O-beta-D-glucoside 2-O-beta-D-apiofuranosyltransferase | Apigenin 7-O-beta-D-glucoside + UDP-apiose <-> Apigenin 7-O-[beta-D-apiosyl-(1->2)-beta-D-glucoside] + H+ + UDP | cytosol | - | B710_RS0102580 | -
sucrose hydrolyzing enzyme | H2O + Sucrose -> D-Fructose + D-glucose | cytosol | 3.2.1.26 | (B710_RS0111540 or WP_017353431.1 or WP_017354141.1) or WP_017353054.1 | -
Vicianin hydrolase | Benzaldehyde cyanohydrin + Vicianose <-> H2O + (R)-Vicianin | cytosol | - | B710_RS0116200 | -